One subsystem of Lactobacillus fermentum strain 311 (Tjmoutinho/Lactobacillus), a genome-scale metabolic model of Limosilactobacillus fermentum: 3 reactions and 3 genes.
The model file names no subsystems; reactions are grouped by the subsystem or pathway that their identifiers have in BiGG, VMH, KEGG or MetaCyc, so a group may be only a fragment of its pathway.

1. ATP:acetate phosphotransferase, EC 2.7.2.1, 2.7.2.15
   ATP + Acetate <-> ADP + Acetylphosphate  (cytosol)
   Genes: 1613_._166_._peg_._1075

2. acetyl-CoA:phosphate acetyltransferase, EC 2.3.1.8
   Phosphate + Acetyl-CoA <-> CoA + Acetylphosphate  (cytosol)
   Genes: 1613_._166_._peg_._326

3. L-arginine:taurine amidinotransferase, EC 2.1.4.1
   L-Arginine + Taurine <-> Ornithine + Taurocyamine  (cytosol)
   Genes: 1613_._166_._peg_._1129

Subsystem: Taurine and hypotaurine metabolism